KBase model GCF_000723425.2: Vitamin B6 metabolism
Organism: Mycobacterium marinum E11
6 reactions and 6 genes.
The model file names no subsystems; reactions are grouped by the subsystem or pathway that their identifiers have in BiGG, VMH, KEGG or MetaCyc, so a group may be only a fragment of its pathway.

- H2O + NAD + D-Erythrose4-phosphate -> NADH + 2 H+ + 4-Phosphoerythronate in the cytosol. D-erythrose 4-phosphate:NAD+ oxidoreductase (EC 1.2.1.72), encoded by gap.
- H2O + O2 + Pyridoxamine phosphate -> NH3 + Pyridoxal phosphate + H2O2 in the cytosol. Pyridoxamine-5'-phosphate:oxygen oxidoreductase (deaminating) (EC 1.4.3.5), encoded by pdxH.
- H2O + 4-(Phosphonooxy)-threonine -> Phosphate + 4-Hydroxy-L-threonine in the cytosol. O-Phospho-4-hydroxy-L-threonine phospho-lyase (adding water) (EC 4.2.3.1), encoded by thrC.
- L-Glutamine + Glyceraldehyde3-phosphate + D-Ribulose5-phosphate -> 3 H2O + Phosphate + Pyridoxal phosphate + L-Glutamate + H+ in the cytosol. Pyridoxal 5-phosphate synthase, encoded by pdxT or pdxS.
- 2-Oxoglutarate + 4-(Phosphonooxy)-threonine <-> L-Glutamate + 2-Oxo-3-hydroxy-4-phosphobutanoate in the cytosol. O-Phospho-4-hydroxy-L-threonine:2-oxoglutarate aminotransferase (EC 2.6.1.52), encoded by serC.
- O2 + Pyridoxine phosphate -> Pyridoxal phosphate + H2O2 in the cytosol. Pyridoxine 5-phosphate:oxygen oxidoreductase (deaminating) (EC 1.4.3.5), encoded by pdxH.

Genes: gap, pdxH, thrC, pdxT, pdxS, serC